Valine, leucine, and isoleucine metabolism in Homo sapiens
Subsystem of ecModel_batch (SysBioChalmers/EnzymeConstrained_humanModels), a genome-scale metabolic model of Homo sapiens. It holds 93 reactions and 40 genes.

1. (No1) (HMR_3747No1)
   AKG [cytosol] + valine [cytosol] + 2.2474e-07 prot_P54687 [extracellular] -> 3-methyl-2-oxobutyrate [cytosol] + glutamate [cytosol]
   Genes: BCAT1

2. Formation of 2-Hydroxy-Isovalerate (arm) (arm_2HIVc)
   3-methyl-2-oxobutyrate + H+ + NADH -> pmet_2HIVc  (cytosol)
   Genes: (LDHB and LDHA) or LDHB or LDHA or UEVLD or LDHC

3. Formation of 2-Hydroxy-Isovalerate (No1) (2HIVcNo1)
   1.0415e-06 prot_P07195 [extracellular] + 1.0415e-06 prot_P00338 [extracellular] + pmet_2HIVc [cytosol] -> NAD+ [cytosol] + 2-Hydroxy-Isovalerate [cytosol]
   Genes: LDHB and LDHA

4. Formation of 2-Hydroxy-Isovalerate (reversible) (arm) (arm_2HIVc_REV)
   NAD+ + 2-Hydroxy-Isovalerate -> pmet_2HIVc_REV  (cytosol)
   Genes: (LDHB and LDHA) or LDHB or LDHA or UEVLD or LDHC

5. Formation of 2-Hydroxy-Isovalerate (reversible) (No1) (2HIVc_REVNo1)
   4.6296e-06 prot_P07195 [extracellular] + 4.6296e-06 prot_P00338 [extracellular] + pmet_2HIVc_REV [cytosol] -> 3-methyl-2-oxobutyrate [cytosol] + H+ [cytosol] + NADH [cytosol]
   Genes: LDHB and LDHA

6. Formation of 2-Hydroxy-Isovalerate (reversible) (No2) (2HIVc_REVNo2)
   4.6296e-06 prot_P07195 [extracellular] + pmet_2HIVc_REV [cytosol] -> 3-methyl-2-oxobutyrate [cytosol] + H+ [cytosol] + NADH [cytosol]
   Genes: LDHB

7. Formation of 2-Hydroxy-Isovalerate (reversible) (No3) (2HIVc_REVNo3)
   4.6296e-06 prot_P00338 [extracellular] + pmet_2HIVc_REV [cytosol] -> 3-methyl-2-oxobutyrate [cytosol] + H+ [cytosol] + NADH [cytosol]
   Genes: LDHA

8. Formation of 2-Hydroxy-Isovalerate (reversible) (No4) (2HIVc_REVNo4)
   4.6296e-06 prot_Q8IX04 [extracellular] + pmet_2HIVc_REV [cytosol] -> 3-methyl-2-oxobutyrate [cytosol] + H+ [cytosol] + NADH [cytosol]
   Genes: UEVLD

9. Formation of 2-Hydroxy-Isovalerate (reversible) (No5) (2HIVc_REVNo5)
   4.6296e-06 prot_P07864 [extracellular] + pmet_2HIVc_REV [cytosol] -> 3-methyl-2-oxobutyrate [cytosol] + H+ [cytosol] + NADH [cytosol]
   Genes: LDHC

10. Formation of 2-Hydroxy-Isovalerate (No2) (2HIVcNo2)
   1.0415e-06 prot_P07195 [extracellular] + pmet_2HIVc [cytosol] -> NAD+ [cytosol] + 2-Hydroxy-Isovalerate [cytosol]
   Genes: LDHB

11. Formation of 2-Hydroxy-Isovalerate (No3) (2HIVcNo3)
   1.0415e-06 prot_P00338 [extracellular] + pmet_2HIVc [cytosol] -> NAD+ [cytosol] + 2-Hydroxy-Isovalerate [cytosol]
   Genes: LDHA

12. Formation of 2-Hydroxy-Isovalerate (No4) (2HIVcNo4)
   1.0415e-06 prot_Q8IX04 [extracellular] + pmet_2HIVc [cytosol] -> NAD+ [cytosol] + 2-Hydroxy-Isovalerate [cytosol]
   Genes: UEVLD

13. Formation of 2-Hydroxy-Isovalerate (No5) (2HIVcNo5)
   1.0415e-06 prot_P07864 [extracellular] + pmet_2HIVc [cytosol] -> NAD+ [cytosol] + 2-Hydroxy-Isovalerate [cytosol]
   Genes: LDHC

14. (No1) (HMR_3744No1)
   AKG [mitochondria] + valine [mitochondria] + 2.2474e-07 prot_O15382 [extracellular] -> 3-methyl-2-oxobutyrate [mitochondria] + glutamate [mitochondria]
   Genes: BCAT2

15. (No1) (HMR_3748No1)
   3-methyl-2-oxobutyrate [mitochondria] + CoA [mitochondria] + NAD+ [mitochondria] + 2.9551e-05 prot_P12694 [extracellular] + 2.9551e-05 prot_P21953 [extracellular] + 2.9551e-05 prot_Q6ZNR0 [extracellular] -> CO2 [mitochondria] + isobutyryl-CoA [mitochondria] + NADH [mitochondria]
   Genes: BCKDHB and TMEM91 and BCKDHA

16. (arm) (arm_HMR_3751)
   isobutyryl-CoA + ubiquinone -> pmet_HMR_3751  (mitochondria)
   Genes: ACADS or ACADSB

17. (No1) (HMR_3751No1)
   6.825e-06 prot_P16219 [extracellular] + pmet_HMR_3751 [mitochondria] -> methacrylyl-CoA [mitochondria] + ubiquinol [mitochondria]
   Genes: ACADS

18. (No1) (HMR_3753No1)
   H2O [mitochondria] + methacrylyl-CoA [mitochondria] + 4.9017e-08 prot_P30084 [extracellular] + 4.9017e-08 prot_P40939 [extracellular] + 4.9017e-08 prot_Q08426 [extracellular] -> 3-hydroxyisobutyryl-CoA [mitochondria]
   Genes: HADHA and EHHADH and ECHS1

19. (No1) (HMR_3755No1)
   3-hydroxyisobutyryl-CoA [mitochondria] + H2O [mitochondria] + 3.1211e-06 prot_Q6NVY1 [extracellular] -> 3-hydroxyisobutyrate [mitochondria] + CoA [mitochondria] + H+ [mitochondria]
   Genes: HIBCH

20. (arm) (arm_HMR_3757)
   3-hydroxyisobutyrate + NAD+ -> pmet_HMR_3757  (mitochondria)
   Genes: HSD17B10 or HIBADH or HADH

21. (No1) (HMR_3757No1)
   1.5288e-07 prot_Q99714 [extracellular] + pmet_HMR_3757 [mitochondria] -> 2-methyl-3-oxopropanoate [mitochondria] + H+ [mitochondria] + NADH [mitochondria]
   Genes: HSD17B10

22. (No1) (HMR_3761No1)
   2-methyl-3-oxopropanoate [mitochondria] + CoA [mitochondria] + NAD+ [mitochondria] + 2.2046e-05 prot_Q02252 [extracellular] -> (R)-methylmalonyl-CoA [mitochondria] + H+ [mitochondria] + NADH [mitochondria]
   Genes: ALDH6A1

23. (No1) (HMR_3215No1)
   (R)-methylmalonyl-CoA [mitochondria] + 7.0323e-05 prot_P22033 [extracellular] -> succinyl-CoA [mitochondria]
   Genes: MMUT

24. (No1) (HMR_3795No1)
   2-methyl-3-oxopropanoate [mitochondria] + CoA [mitochondria] + NAD+ [mitochondria] + 2.2046e-05 prot_Q02252 [extracellular] -> CO2 [mitochondria] + NADH [mitochondria] + propanoyl-CoA [mitochondria]
   Genes: ALDH6A1

25. (No1) (HMR_3208No1)
   ATP [mitochondria] + HCO3- [mitochondria] + propanoyl-CoA [mitochondria] + 0.00013889 prot_P05165 [extracellular] + 0.00013889 prot_P05166 [extracellular] -> ADP [mitochondria] + H+ [mitochondria] + methylmalonyl-CoA [mitochondria] + Pi [mitochondria]
   Genes: PCCB and PCCA

26. (No1) (HMR_3213No1)
   methylmalonyl-CoA [mitochondria] + 1.1574e-06 prot_Q96PE7 [extracellular] -> (R)-methylmalonyl-CoA [mitochondria]
   Genes: MCEE

27. (No1) (HMR_8787No1)
   H+ [mitochondria] + methylmalonyl-CoA [mitochondria] + 2.0576e-06 prot_O95822 [extracellular] -> CO2 [mitochondria] + propanoyl-CoA [mitochondria]
   Genes: MLYCD

28. (No1) (HMR_3211No1)
   propanoyl-CoA [mitochondria] + ubiquinone [mitochondria] + 1.4468e-05 prot_P11310 [extracellular] -> acrylyl-CoA [mitochondria] + ubiquinol [mitochondria]
   Genes: ACADM

29. (No1) (HMR_3796No1)
   AMP [mitochondria] + H+ [mitochondria] + propanoyl-CoA [mitochondria] + 2.9551e-08 prot_Q9NR19 [extracellular] -> CoA [mitochondria] + propinol adenylate [mitochondria]
   Genes: ACSS2

30. (reversible) (No1) (HMR_3796_REVNo1)
   CoA [mitochondria] + propinol adenylate [mitochondria] + 1.917e-06 prot_Q9NR19 [extracellular] -> AMP [mitochondria] + H+ [mitochondria] + propanoyl-CoA [mitochondria]
   Genes: ACSS2

31. (arm) (arm_HMR_3759)
   2-methyl-3-oxopropanoate + H2O + NAD+ -> pmet_HMR_3759  (mitochondria)
   Genes: ALDH3A2 or ALDH2 or ALDH1B1 or AOX1 or ALDH9A1 or ALDH7A1

32. (No1) (HMR_3759No1)
   7.9365e-05 prot_P51648 [extracellular] + pmet_HMR_3759 [mitochondria] -> 2 H+ [mitochondria] + methylmalonate [mitochondria] + NADH [mitochondria]
   Genes: ALDH3A2

33. (No1) (HMR_3763No1)
   CoA [mitochondria] + H+ [mitochondria] + methylmalonate [mitochondria] + 2.2046e-05 prot_Q02252 [extracellular] -> (R)-methylmalonyl-CoA [mitochondria] + H2O [mitochondria]
   Genes: ALDH6A1

34. (No2) (HMR_3759No2)
   7.9365e-05 prot_P05091 [extracellular] + pmet_HMR_3759 [mitochondria] -> 2 H+ [mitochondria] + methylmalonate [mitochondria] + NADH [mitochondria]
   Genes: ALDH2

35. (No3) (HMR_3759No3)
   7.9365e-05 prot_P30837 [extracellular] + pmet_HMR_3759 [mitochondria] -> 2 H+ [mitochondria] + methylmalonate [mitochondria] + NADH [mitochondria]
   Genes: ALDH1B1

36. (No4) (HMR_3759No4)
   9.2593e-06 prot_Q06278 [extracellular] + pmet_HMR_3759 [mitochondria] -> 2 H+ [mitochondria] + methylmalonate [mitochondria] + NADH [mitochondria]
   Genes: AOX1

37. (No5) (HMR_3759No5)
   7.9365e-05 prot_P49189 [extracellular] + pmet_HMR_3759 [mitochondria] -> 2 H+ [mitochondria] + methylmalonate [mitochondria] + NADH [mitochondria]
   Genes: ALDH9A1

38. (No6) (HMR_3759No6)
   7.9365e-05 prot_P49419 [extracellular] + pmet_HMR_3759 [mitochondria] -> 2 H+ [mitochondria] + methylmalonate [mitochondria] + NADH [mitochondria]
   Genes: ALDH7A1

39. (No2) (HMR_3757No2)
   pmet_HMR_3757 [mitochondria] + 1.8396e-05 prot_P31937 [extracellular] -> 2-methyl-3-oxopropanoate [mitochondria] + H+ [mitochondria] + NADH [mitochondria]
   Genes: HIBADH

40. (No3) (HMR_3757No3)
   1.5288e-07 prot_Q16836 [extracellular] + pmet_HMR_3757 [mitochondria] -> 2-methyl-3-oxopropanoate [mitochondria] + H+ [mitochondria] + NADH [mitochondria]
   Genes: HADH

41. (No2) (HMR_3751No2)
   6.825e-06 prot_P45954 [extracellular] + pmet_HMR_3751 [mitochondria] -> methacrylyl-CoA [mitochondria] + ubiquinol [mitochondria]
   Genes: ACADSB

42. (reversible) (No1) (HMR_6417_REVNo1)
   dihydrolipoamide [mitochondria] + isobutyryl-CoA [mitochondria] + 6.2749e-06 prot_P11182 [extracellular] -> CoA [mitochondria] + S-(2-methylpropanoyl)-dihydrolipoamide [mitochondria]
   Genes: DBT

43. (No1) (HMR_6417No1)
   CoA [mitochondria] + S-(2-methylpropanoyl)-dihydrolipoamide [mitochondria] + 6.2749e-06 prot_P11182 [extracellular] -> dihydrolipoamide [mitochondria] + isobutyryl-CoA [mitochondria]
   Genes: DBT

44. (No1) (HMR_6416No1)
   3-methyl-2-oxobutyrate [mitochondria] + H+ [mitochondria] + lipoamide [mitochondria] + 2.9551e-05 prot_P12694 [extracellular] + 2.9551e-05 prot_P21953 [extracellular] + 2.9551e-05 prot_Q6ZNR0 [extracellular] -> CO2 [mitochondria] + S-(2-methylpropanoyl)-dihydrolipoamide [mitochondria]
   Genes: BCKDHB and TMEM91 and BCKDHA

45. (No1) (HMR_3777No1)
   AKG [cytosol] + isoleucine [cytosol] + 2.2474e-07 prot_P54687 [extracellular] -> 2-oxo-3-methylvalerate [cytosol] + glutamate [cytosol]
   Genes: BCAT1

46. Formation of 2-Hydroxy-3-Methyl-Valerate (arm) (arm_2H3MVc)
   2-oxo-3-methylvalerate + H+ + NADH -> pmet_2H3MVc  (cytosol)
   Genes: (LDHB and LDHA) or LDHB or LDHA or UEVLD or LDHC

47. Formation of 2-Hydroxy-3-Methyl-Valerate (No1) (2H3MVcNo1)
   1.0415e-06 prot_P07195 [extracellular] + 1.0415e-06 prot_P00338 [extracellular] + pmet_2H3MVc [cytosol] -> NAD+ [cytosol] + 2-Hydroxy-3-Methyl-Valerate [cytosol]
   Genes: LDHB and LDHA

48. Formation of 2-Hydroxy-3-Methyl-Valerate (reversible) (arm) (arm_2H3MVc_REV)
   NAD+ + 2-Hydroxy-3-Methyl-Valerate -> pmet_2H3MVc_REV  (cytosol)
   Genes: (LDHB and LDHA) or LDHB or LDHA or UEVLD or LDHC

49. Formation of 2-Hydroxy-3-Methyl-Valerate (reversible) (No1) (2H3MVc_REVNo1)
   4.6296e-06 prot_P07195 [extracellular] + 4.6296e-06 prot_P00338 [extracellular] + pmet_2H3MVc_REV [cytosol] -> 2-oxo-3-methylvalerate [cytosol] + H+ [cytosol] + NADH [cytosol]
   Genes: LDHB and LDHA

50. Formation of 2-Hydroxy-3-Methyl-Valerate (reversible) (No2) (2H3MVc_REVNo2)
   4.6296e-06 prot_P07195 [extracellular] + pmet_2H3MVc_REV [cytosol] -> 2-oxo-3-methylvalerate [cytosol] + H+ [cytosol] + NADH [cytosol]
   Genes: LDHB

51. Formation of 2-Hydroxy-3-Methyl-Valerate (reversible) (No3) (2H3MVc_REVNo3)
   4.6296e-06 prot_P00338 [extracellular] + pmet_2H3MVc_REV [cytosol] -> 2-oxo-3-methylvalerate [cytosol] + H+ [cytosol] + NADH [cytosol]
   Genes: LDHA

52. Formation of 2-Hydroxy-3-Methyl-Valerate (reversible) (No4) (2H3MVc_REVNo4)
   4.6296e-06 prot_Q8IX04 [extracellular] + pmet_2H3MVc_REV [cytosol] -> 2-oxo-3-methylvalerate [cytosol] + H+ [cytosol] + NADH [cytosol]
   Genes: UEVLD

53. Formation of 2-Hydroxy-3-Methyl-Valerate (reversible) (No5) (2H3MVc_REVNo5)
   4.6296e-06 prot_P07864 [extracellular] + pmet_2H3MVc_REV [cytosol] -> 2-oxo-3-methylvalerate [cytosol] + H+ [cytosol] + NADH [cytosol]
   Genes: LDHC

54. Formation of 2-Hydroxy-3-Methyl-Valerate (No2) (2H3MVcNo2)
   1.0415e-06 prot_P07195 [extracellular] + pmet_2H3MVc [cytosol] -> NAD+ [cytosol] + 2-Hydroxy-3-Methyl-Valerate [cytosol]
   Genes: LDHB

55. Formation of 2-Hydroxy-3-Methyl-Valerate (No3) (2H3MVcNo3)
   1.0415e-06 prot_P00338 [extracellular] + pmet_2H3MVc [cytosol] -> NAD+ [cytosol] + 2-Hydroxy-3-Methyl-Valerate [cytosol]
   Genes: LDHA

56. Formation of 2-Hydroxy-3-Methyl-Valerate (No4) (2H3MVcNo4)
   1.0415e-06 prot_Q8IX04 [extracellular] + pmet_2H3MVc [cytosol] -> NAD+ [cytosol] + 2-Hydroxy-3-Methyl-Valerate [cytosol]
   Genes: UEVLD

57. Formation of 2-Hydroxy-3-Methyl-Valerate (No5) (2H3MVcNo5)
   1.0415e-06 prot_P07864 [extracellular] + pmet_2H3MVc [cytosol] -> NAD+ [cytosol] + 2-Hydroxy-3-Methyl-Valerate [cytosol]
   Genes: LDHC

58. (No1) (HMR_3778No1)
   AKG [mitochondria] + isoleucine [mitochondria] + 2.2474e-07 prot_O15382 [extracellular] -> 2-oxo-3-methylvalerate [mitochondria] + glutamate [mitochondria]
   Genes: BCAT2

59. (No1) (HMR_6419No1)
   2-oxo-3-methylvalerate [mitochondria] + H+ [mitochondria] + lipoamide [mitochondria] + 2.9551e-05 prot_P12694 [extracellular] + 2.9551e-05 prot_P21953 [extracellular] + 2.9551e-05 prot_Q6ZNR0 [extracellular] -> CO2 [mitochondria] + S-(2-methylbutanoyl)-dihydrolipoamide [mitochondria]
   Genes: BCKDHB and TMEM91 and BCKDHA

60. (No1) (HMR_6420No1)
   CoA [mitochondria] + S-(2-methylbutanoyl)-dihydrolipoamide [mitochondria] + 6.2749e-06 prot_P11182 [extracellular] -> 2-methylbutyryl-CoA [mitochondria] + dihydrolipoamide [mitochondria]
   Genes: DBT

61. (arm) (arm_HMR_3783)
   2-methylbutyryl-CoA + ubiquinone -> pmet_HMR_3783  (mitochondria)
   Genes: ACADS or ACADSB

62. (No1) (HMR_3783No1)
   6.825e-06 prot_P16219 [extracellular] + pmet_HMR_3783 [mitochondria] -> tiglyl-CoA [mitochondria] + ubiquinol [mitochondria]
   Genes: ACADS

63. (No1) (HMR_3785No1)
   H2O [mitochondria] + tiglyl-CoA [mitochondria] + 4.9017e-08 prot_P30084 [extracellular] + 4.9017e-08 prot_P40939 [extracellular] + 4.9017e-08 prot_Q08426 [extracellular] -> (S)-3-hydroxy-2-methylbutyryl-CoA [mitochondria]
   Genes: HADHA and EHHADH and ECHS1

64. (arm) (arm_HMR_3823)
   (S)-3-hydroxy-2-methylbutyryl-CoA + NAD+ -> pmet_HMR_3823  (mitochondria)
   Genes: HSD17B10 or HADH

65. (No1) (HMR_3823No1)
   1.5288e-07 prot_Q99714 [extracellular] + pmet_HMR_3823 [mitochondria] -> 2-methylacetoacetyl-CoA [mitochondria] + H+ [mitochondria] + NADH [mitochondria]
   Genes: HSD17B10

66. (No1) (HMR_3206No1)
   2-methylacetoacetyl-CoA [mitochondria] + CoA [mitochondria] + 1.8769e-05 prot_P40939 [extracellular] + 1.8769e-05 prot_P42765 [extracellular] + 1.8769e-05 prot_P55084 [extracellular] -> acetyl-CoA [mitochondria] + propanoyl-CoA [mitochondria]
   Genes: HADHA and HADHB and ACAA2

67. (reversible) (arm) (arm_HMR_3823_REV)
   2-methylacetoacetyl-CoA + H+ + NADH -> pmet_HMR_3823_REV  (mitochondria)
   Genes: HSD17B10 or HADH

68. (reversible) (No1) (HMR_3823_REVNo1)
   5.4466e-07 prot_Q99714 [extracellular] + pmet_HMR_3823_REV [mitochondria] -> (S)-3-hydroxy-2-methylbutyryl-CoA [mitochondria] + NAD+ [mitochondria]
   Genes: HSD17B10

69. (reversible) (No2) (HMR_3823_REVNo2)
   5.4466e-07 prot_Q16836 [extracellular] + pmet_HMR_3823_REV [mitochondria] -> (S)-3-hydroxy-2-methylbutyryl-CoA [mitochondria] + NAD+ [mitochondria]
   Genes: HADH

70. (No2) (HMR_3823No2)
   1.5288e-07 prot_Q16836 [extracellular] + pmet_HMR_3823 [mitochondria] -> 2-methylacetoacetyl-CoA [mitochondria] + H+ [mitochondria] + NADH [mitochondria]
   Genes: HADH

71. (reversible) (arm) (arm_HMR_3783_REV)
   tiglyl-CoA + ubiquinol -> pmet_HMR_3783_REV  (mitochondria)
   Genes: ACADS or ACADSB

72. (reversible) (No1) (HMR_3783_REVNo1)
   6.825e-06 prot_P16219 [extracellular] + pmet_HMR_3783_REV [mitochondria] -> 2-methylbutyryl-CoA [mitochondria] + ubiquinone [mitochondria]
   Genes: ACADS

73. (reversible) (No2) (HMR_3783_REVNo2)
   6.825e-06 prot_P45954 [extracellular] + pmet_HMR_3783_REV [mitochondria] -> 2-methylbutyryl-CoA [mitochondria] + ubiquinone [mitochondria]
   Genes: ACADSB

74. (No2) (HMR_3783No2)
   6.825e-06 prot_P45954 [extracellular] + pmet_HMR_3783 [mitochondria] -> tiglyl-CoA [mitochondria] + ubiquinol [mitochondria]
   Genes: ACADSB

75. (No1) (HMR_3780No1)
   2-oxo-3-methylvalerate [mitochondria] + CoA [mitochondria] + NAD+ [mitochondria] + 2.9551e-05 prot_P12694 [extracellular] + 2.9551e-05 prot_P21953 [extracellular] + 2.9551e-05 prot_Q6ZNR0 [extracellular] -> 2-methylbutyryl-CoA [mitochondria] + CO2 [mitochondria] + NADH [mitochondria]
   Genes: BCKDHB and TMEM91 and BCKDHA

76. (arm) (arm_HMR_4797)
   2-methyl-3-oxopropanoate + H2O + NAD+ -> pmet_HMR_4797  (cytosol)
   Genes: ALDH3A2 or ALDH2 or ALDH1B1 or ALDH9A1 or ALDH7A1

77. (No1) (HMR_4797No1)
   7.9365e-05 prot_P51648 [extracellular] + pmet_HMR_4797 [cytosol] -> 2 H+ [cytosol] + methylmalonate [cytosol] + NADH [cytosol]
   Genes: ALDH3A2

78. (No2) (HMR_4797No2)
   7.9365e-05 prot_P05091 [extracellular] + pmet_HMR_4797 [cytosol] -> 2 H+ [cytosol] + methylmalonate [cytosol] + NADH [cytosol]
   Genes: ALDH2

79. (No3) (HMR_4797No3)
   7.9365e-05 prot_P30837 [extracellular] + pmet_HMR_4797 [cytosol] -> 2 H+ [cytosol] + methylmalonate [cytosol] + NADH [cytosol]
   Genes: ALDH1B1

80. (No4) (HMR_4797No4)
   7.9365e-05 prot_P49189 [extracellular] + pmet_HMR_4797 [cytosol] -> 2 H+ [cytosol] + methylmalonate [cytosol] + NADH [cytosol]
   Genes: ALDH9A1

81. (No5) (HMR_4797No5)
   7.9365e-05 prot_P49419 [extracellular] + pmet_HMR_4797 [cytosol] -> 2 H+ [cytosol] + methylmalonate [cytosol] + NADH [cytosol]
   Genes: ALDH7A1

82. (No1) (HMR_6923No1)
   AKG [cytosol] + leucine [cytosol] + 2.2474e-07 prot_P54687 [extracellular] -> 4-methyl-2-oxopentanoate [cytosol] + glutamate [cytosol]
   Genes: BCAT1

83. (No1) (HMR_6924No1)
   4-methyl-2-oxopentanoate [cytosol] + O2 [cytosol] + 6.6138e-11 prot_Q9BYJ1 [extracellular] -> beta-hydroxy-beta-methylbutyrate [cytosol] + CO2 [cytosol]
   Genes: ALOXE3

84. (No1) (HMR_3765No1)
   AKG [mitochondria] + leucine [mitochondria] + 2.2474e-07 prot_O15382 [extracellular] -> 4-methyl-2-oxopentanoate [mitochondria] + glutamate [mitochondria]
   Genes: BCAT2

85. (No1) (HMR_6421No1)
   4-methyl-2-oxopentanoate [mitochondria] + H+ [mitochondria] + lipoamide [mitochondria] + 2.9551e-05 prot_P12694 [extracellular] + 2.9551e-05 prot_P21953 [extracellular] + 2.9551e-05 prot_Q6ZNR0 [extracellular] -> CO2 [mitochondria] + S-(3-methylbutanoyl)-dihydrolipoamide [mitochondria]
   Genes: BCKDHB and TMEM91 and BCKDHA

86. (No1) (HMR_6422No1)
   CoA [mitochondria] + S-(3-methylbutanoyl)-dihydrolipoamide [mitochondria] + 6.2749e-06 prot_P11182 [extracellular] -> dihydrolipoamide [mitochondria] + isovaleryl-CoA [mitochondria]
   Genes: DBT

87. (reversible) (No1) (HMR_3769_REVNo1)
   isovaleryl-CoA [mitochondria] + ubiquinone [mitochondria] + 2.7778e-05 prot_P26440 [extracellular] -> 3-methylcrotonyl-CoA [mitochondria] + ubiquinol [mitochondria]
   Genes: IVD

88. (No1) (HMR_3769No1)
   3-methylcrotonyl-CoA [mitochondria] + ubiquinol [mitochondria] + 2.7778e-05 prot_P26440 [extracellular] -> isovaleryl-CoA [mitochondria] + ubiquinone [mitochondria]
   Genes: IVD

89. (No1) (HMR_3773No1)
   3-methylcrotonyl-CoA [mitochondria] + ATP [mitochondria] + HCO3- [mitochondria] + 6.9444e-05 prot_Q96RQ3 [extracellular] + 6.9444e-05 prot_Q9HCC0 [extracellular] -> 3-methylglutaconyl-CoA [mitochondria] + ADP [mitochondria] + H+ [mitochondria] + Pi [mitochondria]
   Genes: MCCC1 and MCCC2

90. (No1) (HMR_3775No1)
   3-methylglutaconyl-CoA [mitochondria] + H2O [mitochondria] + 2.0129e-06 prot_Q13825 [extracellular] -> HMG-CoA [mitochondria]
   Genes: AUH

91. (reversible) (No1) (HMR_3775_REVNo1)
   HMG-CoA [mitochondria] + 4.085e-05 prot_Q13825 [extracellular] -> 3-methylglutaconyl-CoA [mitochondria] + H2O [mitochondria]
   Genes: AUH

92. (No1) (HMR_3767No1)
   4-methyl-2-oxopentanoate [mitochondria] + CoA [mitochondria] + NAD+ [mitochondria] + 2.9551e-05 prot_P12694 [extracellular] + 2.9551e-05 prot_P21953 [extracellular] + 2.9551e-05 prot_Q6ZNR0 [extracellular] -> CO2 [mitochondria] + isovaleryl-CoA [mitochondria] + NADH [mitochondria]
   Genes: BCKDHB and TMEM91 and BCKDHA

93. (No1) (HMR_3790No1)
   2-methyl-3-oxopropanoate [cytosol] + H2O [cytosol] + O2 [cytosol] + 9.2593e-06 prot_Q06278 [extracellular] -> H+ [cytosol] + H2O2 [cytosol] + methylmalonate [cytosol]
   Genes: AOX1